One subsystem of AGORA2 Enterococcus faecalis HIP11704, a genome-scale metabolic model of Enterococcus faecalis HIP11704, version 2.01: 27 reactions and 46 genes.

- (3S)-citramalyl-CoA(5-) <-> H2O + itaconyl-CoA(5-) in the cytosol. L-Citramalyl-CoA hydro-lyase, encoded by WP_002331205.1.
- Aminoacetaldehyde + H2O + NAD+ <-> Glycine + 2 H+ + NADH in the cytosol. aldehyde dehydrogenase (aminoacetaldehyde, nad[c]) (EC 1.2.1.3), encoded by WP_002356250.1.
- Acetate + ATP <-> Acetyl phosphate + ADP in the cytosol. acetate kinase (EC 2.7.2.1), encoded by EFHG_RS17405 or WP_002357064.1.
- Acetyl-CoA + phosphate <-> Acetyl phosphate + CoA in the cytosol. phosphotransacetylase (EC 2.3.1.8), encoded by EFHG_RS14875 or WP_002355836.1.
- (R)-Acetoin <-> (S)-Acetoin in the cytosol. (R)-Acetoin racemase, encoded by WP_002354925.1 or EFHG_RS19495 or EFHG_RS08485.
- D-Glyceraldehyde + H+ + NADH <-> Glycerol + NAD+ in the cytosol. alcohol dehydrogenase (glycerol) (EC 1.1.1.1), encoded by WP_002371115.1 or EFHG_RS15150 or EFHG_RS18940 or WP_002354901.1.
- butanol + NAD+ <-> Butanal + H+ + NADH in the cytosol. alcohol dehydrogenase (butanol) (EC 1.1.1.-), encoded by EFHG_RS14365 and unknown gene.
- glycerone + Phosphoenolpyruvate -> Dihydroxyacetone phosphate + Pyruvate in the cytosol. Dihydroxyacetone phosphotransferase (EC 2.7.1.121), encoded by EFHG_RS19935 or EFHG_RS19935 or EFHG_RS19925 or EFHG_RS19930.
- Dihydroxyacetone phosphate -> methylglyoxal + phosphate in the cytosol. Methylglyoxal Synthase (EC 4.2.3.3), encoded by WP_002355823.1 or EFHG_RS14965.
- Reduced glutathione + methylglyoxal -> (R)-S-lactoylglutathionate(1-) in the cytosol. Lactoylglutathione Lyase (EC 4.4.1.5), encoded by WP_002358003.1 or EFHG_RS20950.
- H2O + (R)-S-lactoylglutathionate(1-) -> Reduced glutathione + H+ + D-lactate in the cytosol. Hydroxyacylglutathione Hydrolase (EC 3.1.2.6), encoded by EFHG_RS11745.
- 2 Ferricytochrome c + D-lactate -> 2 Ferrocytochrome C + 2 H+ + Pyruvate in the cytosol. D-Lactate dehydrogenase irreversible (EC 1.1.2.4, 1.1.2.5), encoded by EFHG_RS21590.
- CO2 + Pyruvate <-> enol-Oxaloacetate + H+ in the cytosol. 2-Hydroxyethylenedicarboxylate carboxy-lyase (pyruvate-forming), encoded by WP_002355939.1.
- 2-Oxobutanoate + H+ + Pyruvate -> (S)-2-Aceto-2-hydroxybutanoate + CO2 in the cytosol. 2-aceto-2-hydroxybutanoate synthase (EC 2.2.1.6), encoded by WP_002371300.1.
- D-lactate + NAD+ <-> H+ + NADH + Pyruvate in the cytosol. D-Lactate Dehydrogenase (EC 1.1.1.28), encoded by EFHG_RS21590 or EFHG_RS21590.
- CoA + Pyruvate -> Acetyl-CoA + Formate in the cytosol. pyruvate formate lyase (EC 2.3.1.54), encoded by EFHG_RS19040 or EFHG_RS19045.
- Acetaldehyde + CoA + NAD+ <-> Acetyl-CoA + H+ + NADH in the cytosol. acetaldehyde dehydrogenase (acetylating) (EC 1.2.1.10), encoded by WP_002371118.1 or (EFHG_RS18985 or EFHG_RS15150).
- Acetyl-CoA + Carboxybiotin-carboxyl-carrier protein -> Holocarboxylase (biotin covalent bound to Lys residue of apoC) + Malonyl-CoA in the cytosol. Acetyl-CoA:carbon-dioxide ligase (ADP-forming) (EC 6.4.1.2), encoded by EFHG_RS13400 and EFHG_RS13395.
- Acetyl-CoA + CO2 + Reduced ferredoxin <-> CoA + Oxidized ferredoxin + H+ + Pyruvate in the cytosol. Pyruvate-flavodoxin oxidoreductase (EC 1.2.7.-) (EC 1.2.7.1), encoded by EFHG_RS12165 or EFHG_RS10980.
- D-lactate + Ubiquinone-8 -> Pyruvate + Ubiquinol-8 in the cytosol. D-lactate dehydrogenase (EC 1.1.2.4), encoded by EFHG_RS21590.
- H2O + (S)-lactaldehyde + NAD+ -> 2 H+ + L-lactate + NADH in the cytosol. Lactaldehyde Dehydrogenase (EC 1.2.1.22), encoded by EFHG_RS14645.
- L-lactate -> Acetaldehyde + Formate in the cytosol. S lactate acetaldehyde lyase formate forming, encoded by EFHG_RS14290.
- 2 Ferricytochrome c + L-lactate -> 2 Ferrocytochrome C + 2 H+ + Pyruvate in the cytosol. L-Lactate dehydrogenase, irreversible, encoded by EFHG_RS16575 or WP_002356251.1 or WP_002370889.1 or EFHG_RS14650.
- L-lactate + Ubiquinone-8 -> Pyruvate + Ubiquinol-8 in the cytosol. L-Lactate dehydrogenase (ubiquinone) (EC 1.1.2.3), encoded by EFHG_RS14650 or EFHG_RS16575 or WP_002356251.1 or WP_002370889.1.
- L-lactate + Menaquinone 8 -> Menaquinol 8 + Pyruvate in the cytosol. L-Lactate dehydrogenase (menaquinone) (EC 1.1.2.3), encoded by EFHG_RS16575 or WP_002370889.1 or WP_002356251.1 or EFHG_RS14650.
- L-malate + NADP+ -> CO2 + NADPH + Pyruvate in the cytosol. Malic Enzyme (NADP) (EC 1.1.1.40), encoded by EFHG_RS20630.
- Acetate + Diphosphate -> Acetyl phosphate + phosphate in the cytosol. Pyrophosphate:acetate phosphotransferase, encoded by EFHG_RS09585 or WP_002355590.1 or EFHG_RS15860 or EFHG_RS14145 or WP_002362589.1 or EFHG_RS12245.

Genes: WP_002355939.1, WP_002331205.1, WP_002356250.1, WP_002371118.1, EFHG_RS18985, EFHG_RS15150, EFHG_RS13400, EFHG_RS13395, WP_002371300.1, EFHG_RS17405, WP_002357064.1, WP_002354925.1, EFHG_RS19495, EFHG_RS08485, WP_002371115.1, EFHG_RS18940, WP_002354901.1, EFHG_RS14365, EFHG_RS19935, EFHG_RS19925, EFHG_RS19930, EFHG_RS21590, EFHG_RS11745, EFHG_RS14290, EFHG_RS14645, WP_002358003.1, EFHG_RS20950, EFHG_RS16575, WP_002356251.1, WP_002370889.1, EFHG_RS14650, EFHG_RS20630, WP_002355823.1, EFHG_RS14965, EFHG_RS19040, EFHG_RS19045, EFHG_RS12165, EFHG_RS10980, EFHG_RS09585, WP_002355590.1, EFHG_RS15860, EFHG_RS14145, WP_002362589.1, EFHG_RS12245, EFHG_RS14875, WP_002355836.1

Subsystem: Pyruvate metabolism